One subsystem of AGORA2 Staphylococcus aureus PPUKM 261 2009, a genome-scale metabolic model of Staphylococcus aureus PPUKM 261 2009, version 2.01: 9 reactions and 8 genes.

- Fe2+ + Protoporphyrin => 2 H+ + Protoheme in the cytosol. Ferrochelatase, Cytosol, encoded by C766_RS0109165.
- Farnesyl diphosphate + H2O + Protoheme => Heme O + Diphosphate in the cytosol. Heme O synthase (EC 2.5.1.-), encoded by C766_RS0105485.
- L-Glutamate 1-semialdehyde <=> 5-Amino-4-oxopentanoate in the cytosol. glutamate-1-semialdehyde aminotransferase (EC 5.4.3.8), encoded by C766_RS0108300.
- 2 5-Amino-4-oxopentanoate => 2 H2O + H+ + Porphobilinogen in the cytosol. Porphobilinogen Synthase (EC 4.2.1.24), encoded by C766_RS0108305.
- H2O + 4 Porphobilinogen => Hydroxymethylbilane + 4 Ammonium in the cytosol. Hydroxymethylbilane Synthase (EC 2.5.1.61, 4.3.1.8), encoded by C766_RS0108315.
- Hydroxymethylbilane => H2O + Uroporphyrinogen III in the cytosol. Uroporphyrinogen-Iii Synthase (EC 4.2.1.75), encoded by C766_RS0108310.
- 4 H+ + Uroporphyrinogen III => 4 CO2 + Coproporphyrinogen III in the cytosol. Uroporphyrinogen Decarboxylase (Uroporphyrinogen Iii) (EC 4.1.1.37), encoded by C766_RS0109170.
- Coproporphyrinogen III + 2 H+ + O2 => 2 CO2 + 2 H2O + Protoporphyrinogen IX in the cytosol. Coproporphyrinogen Oxidase (O2 Required) (EC 1.3.3.3), encoded by C766_RS0107890.
- UroporphyrinogenI + 4 H+ => 4 CO2 + Coproporphyrinogen I in the cytosol. uroporphyrinogen decarboxylase (uroporphyrinogen I) (EC 4.1.1.37), encoded by C766_RS0109170.

Genes: C766_RS0107890, C766_RS0109165, C766_RS0108300, C766_RS0105485, C766_RS0108315, C766_RS0108305, C766_RS0108310, C766_RS0109170

Subsystem: Heme synthesis